Nucleotides in an organism or community that the file does not name
Subsystem of GCF_001422545 (apachecolab/GEM-Generation-Pipeline), a genome-scale metabolic model of an organism or community that the file does not name. It holds 4 reactions and 4 genes.
The model file names no subsystems; reactions are grouped by the subsystem or pathway that their identifiers have in BiGG, VMH, KEGG or MetaCyc, so a group may be only a fragment of its pathway.

reaction | equation | compartment | EC | gene rule | PMID
Adenylate kinase (d form) | DAMP + DATP <=> 2 DADP | cytosol | - | WP_056851595.1 | -
ADPglucose diphosphatase | ADPglucose + H2O => AMP + D-Glucose 1-phosphate + 2 H+ | cytosol | 3.6.1.13, 3.6.1.21, 3.6.1.9 | - | -
Nucleoside-diphosphate kinase (ATP dIDP) | ATP + DIDP; 2'-deoxyinosine-5'-diphosphate(3-) <=> ADP + DITP(4-) | cytosol | 2.7.4.6 | WP_025144153.1 or WP_056851595.1 | -
Sulfate adenylyltransferase | ATP + H+ + Sulfate => Adenosine 5'-phosphosulfate + Diphosphate | cytosol | 2.7.7.4 | WP_056849684.1 or (WP_056849683.1 and WP_056849684.1) | -